One subsystem of 2702.166 (emmamglass/bacterialvaginosis_interactions), a genome-scale metabolic model of Gardnerella vaginalis: 9 reactions and 10 genes.
The model file names no subsystems; reactions are grouped by the subsystem or pathway that their identifiers have in BiGG, VMH, KEGG or MetaCyc, so a group may be only a fragment of its pathway.
Gene identifiers with a prefix, such as bpsa:BBU_1201, appear to be sequence matches in KEGG and can belong to other species.

- Dimethylbenzimidazole + Nicotinate ribonucleotide <-> alpha-Ribazole 5'-phosphate + H+ + Niacin in the cytosol. CobT (EC 2.4.2.21), encoded by bpsa:BBU_1201.
- H2O + alpha-Ribazole 5'-phosphate -> alpha-Ribazole + Phosphate in the cytosol. alpha-ribazole 5-phosphate phosphatase (EC 3.1.3.73), encoded by srt:Srot_0625.
- Cobalt-precorrin 5B + S-Adenosyl-L-methionine <-> Cobalt-precorrin 6 + S-Adenosyl-homocysteine + H+ in the cytosol. S-Adenosyl-L-Methionine:Cobalt-Precorrin-5B (C1)-Methyltransferase (EC 2.1.1.195), encoded by pth:PTH_0951 or fpra:CG447_11805.
- Adenosyl cobyrinate diamide + 4 H2O + 4 ATP + 4 L-Glutamine <-> Adenosylcobyric acid + 4 ADP + 4 Phosphate + 4 L-Glutamate + 4 H+ in the cytosol. adenosylcobyric acid synthase (glutamine-hydrolysing) (EC 6.3.5.10), encoded by fpra:CG447_11875.
- Co2+ + Sirohydrochlorin <-> Cobalt-precorrin 2 + 2 H+ in the cytosol. Anaerobic Cobalt Chelatase (EC 4.99.1.3), encoded by kal:KALB_1452.
- CoproporphyrinogenIII + 2 S-Adenosyl-L-methionine <-> ProtoporphyrinogenIX + 2 5'-Deoxyadenosine + 2 CO2 + 2 L-Methionine in the cytosol. Coproporphyrinogen-Iii:S-Adenosyl-L-Methionine Oxidoreductase(Decarboxylating) (EC 1.3.98.3, 1.3.99.22), encoded by dfo:Dform_00671.
- 3 O2 + ProtoporphyrinogenIX <-> 3 H2O2 + Protoporphyrin in the cytosol. Protoporphyrinogen Oxidase (EC 1.3.3.4), no gene assigned.
- Mg + Protoporphyrin + H2O + ATP <-> Mg-protoporphyrin IX + ADP + Phosphate + 3 H+ in the cytosol. Magnesium-protoporphyrin IX chelatase (EC 6.6.1.1), encoded by mka:MK0192 or ssan:NX02_18490.
- L-Glutamate1-semialdehyde <-> 5-Aminolevulinate in the cytosol. (S)-4-Amino-5-oxopentanoate 4,5-aminomutase (EC 5.4.3.8), encoded by ckp:ckrop_1905.

Genes: bpsa:BBU_1201, mka:MK0192, ssan:NX02_18490, pth:PTH_0951, fpra:CG447_11805, fpra:CG447_11875, srt:Srot_0625, kal:KALB_1452, dfo:Dform_00671, ckp:ckrop_1905

Subsystem: Porphyrin and chlorophyll metabolism